One subsystem of Lactobacillus lindneri strain TMW 1.481 (Tjmoutinho/Lactobacillus), a genome-scale metabolic model of Fructilactobacillus lindneri: 8 reactions and 8 genes.
The model file names no subsystems; reactions are grouped by the subsystem or pathway that their identifiers have in BiGG, VMH, KEGG or MetaCyc, so a group may be only a fragment of its pathway.

1. ATP:D-ribulose 5-phosphotransferase, EC 2.7.1.16, 2.7.1.47
   ATP + D-Ribulose <=> ADP + H+ + D-Ribulose5-phosphate  (cytosol)
   Genes: 53444_._21_._peg_._563

2. D-xylose aldose-ketose-isomerase, EC 5.3.1.5
   Xylose <=> D-Lyxulose  (cytosol)
   Genes: 53444_._21_._peg_._1322

3. ATP:D-xylulose 5-phosphotransferase, EC 2.7.1.17
   ATP + D-Lyxulose <=> ADP + H+ + D-Xylulose5-phosphate  (cytosol)
   Genes: 53444_._21_._peg_._169

4. UTP:alpha-D-glucose-1-phosphate uridylyltransferase, EC 2.7.7.9
   UTP + Glucose-1-phosphate <=> PPi + UDP-glucose  (cytosol)
   Genes: 53444_._21_._peg_._1369

5. L-ribulose-5-phosphate 3-epimerase, EC 5.-.-.-, 5.1.3.1, 5.1.3.22
   L-ribulose-5-phosphate <=> L-Xylulose 5-phosphate  (cytosol)
   Genes: 53444_._21_._peg_._407

6. L-Arabitol:NADP+ 1-oxidoreductase, EC 1.1.1.21
   NADP + L-Lyxitol <=> NADPH + H+ + L-Arabinose  (cytosol)
   Genes: 53444_._21_._peg_._583

7. L-Arabinose aldose-ketose-isomerase, EC 5.3.1.4
   L-Arabinose <=> L-Ribulose  (cytosol)
   Genes: 53444_._21_._peg_._317

8. L-xylulose 1-phosphate glycolaldehyde-lyase (glycerone-phosphate-forming), EC 4.1.2.19
   L-Xylulose 1-phosphate <=> Glycerone-phosphate + Glycolaldehyde  (cytosol)
   Genes: 53444_._21_._peg_._231

Genes: 53444_._21_._peg_._169, 53444_._21_._peg_._563, 53444_._21_._peg_._317, 53444_._21_._peg_._1322, 53444_._21_._peg_._1369, 53444_._21_._peg_._407, 53444_._21_._peg_._583, 53444_._21_._peg_._231

Subsystem: Pentose and glucuronate interconversions